FRUCTOSE AND MANNOSE METABOLISM in an organism or community that the file does not name
Subsystem of iCHO_K1_used (KontoravdiLab/Bilevel-strain-design), a genome-scale metabolic model of an organism or community that the file does not name. It holds 23 reactions and 26 genes.

1. GTP:alpha-D-mannose-1-phosphate guanylyltransferase Fructose and mannose metabolism EC:2.7.7.13
   proton + D-Mannose 1-phosphate + GTP => GDP-alpha-D-mannose(2-) + Diphosphate(3-)  (cytosol)
   Genes: (100760573) or ((100760573) and (100765276))

2. GDP-D-mannose dehydratase, EC 4.2.1.47
   GDP-alpha-D-mannose(2-) => H2O + GDP-4-dehydro-6-deoxy-alpha-D-mannose(2-)  (cytosol)
   Genes: 100689436

3. GDP-L-fucose synthase, EC 1.1.1.271
   proton + NADPH(-4) + GDP-4-dehydro-6-deoxy-alpha-D-mannose(2-) => NADP(-3) + GDP-L-fucose(2-)  (cytosol)
   Genes: 100689348

4. fucose-1-phosphate guanylyltransferase, EC 2.7.7.30
   proton + GTP + L-Fucose 1-phosphate <=> Diphosphate(3-) + GDP-L-fucose(2-)  (cytosol)
   Genes: 100769105

5. phosphomannomutase, EC 5.4.2.8
   D-Mannose 1-phosphate <=> D-Mannose 6-phosphate  (cytosol)
   Genes: 100765196

6. mannose-6-phosphate isomerase, EC 5.3.1.8
   D-Mannose 6-phosphate <=> D-Fructose 6-phosphate  (cytosol)
   Genes: 100764596

7. 6-phosphofructo-2-kinase, EC 2.7.1.105
   ATP(4-) + D-Fructose 6-phosphate => proton + ADP(3-) + beta-D-fructofuranose 2,6-bisphosphate(4-)  (cytosol)
   Genes: (100754096) or (100762756) or (100761571) or (100768313)

8. Fructose-2,6-bisphosphate 2-phosphatase, EC 3.1.3.46
   H2O + beta-D-fructofuranose 2,6-bisphosphate(4-) => hydrogenphosphate + D-Fructose 6-phosphate  (cytosol)
   Genes: (100754096) or (100762756) or (100761571) or (100768313)

9. UTP:D-fructose-6-phosphate 1-phosphotransferase EC:2.7.1.11
   UTP + D-Fructose 6-phosphate => proton + UDP + D-Fructose 1,6-bisphosphate  (cytosol)

10. Fucokinase, EC 2.7.1.52
   ATP(4-) + L-fucose => proton + ADP(3-) + L-Fucose 1-phosphate  (cytosol)
   Genes: 100752219

11. hexokinase (D-mannose:ATP), EC 2.7.1.1, 2.7.1.7
   ATP(4-) + D-Mannose => proton + ADP(3-) + D-Mannose 6-phosphate  (cytosol)
   Genes: (100763110) or (100765413) or (100765703) or (100772205) or (100765901)

12. mannose-1-phosphate guanylyltransferase (GDP), EC 2.7.7.22
   proton + GDP + D-Mannose 1-phosphate => hydrogenphosphate + GDP-alpha-D-mannose(2-)  (cytosol)
   Genes: (100765276) or (100760573)

13. Glycolysis / Glyconeogenesis EC:2.7.1.1
   D-Mannose + ITP(3-) => proton + D-Mannose 6-phosphate + IDP(3-)  (cytosol)

14. Glycolysis / Glyconeogenesis EC:2.7.1.1
   D-Mannose + dATP => proton + D-Mannose 6-phosphate + dADP  (cytosol)

15. triokinase, EC 2.7.1.28
   ATP(4-) + D-Glyceraldehyde => proton + ADP(3-) + Glyceraldehyde 3-phosphate  (cytosol)
   Genes: 100765605

16. D-Fructose 1-phosphate D-glyceraldehyde-3-phosphate-lyase, EC 4.1.2.13
   D-Fructose 1-phosphate <=> Dihydroxyacetone phosphate + D-Glyceraldehyde  (cytosol)
   Genes: (100771717) or (103159994) or (100755179) or (100760749)

17. D-sorbitol reductase, EC 1.1.1.19, 1.1.1.2, 1.1.1.21
   proton + NADPH(-4) + D-glucose => NADP(-3) + D-glucitol  (cytosol)
   Genes: (100689106) or (100751272)

18. D-sorbitol dehydrogenase (D-fructose producing), EC 1.1.1.14, 1.1.1.15
   NAD(1-) + D-glucitol => proton + NADH(2-) + D-Fructose  (cytosol)
   Genes: 100751427

19. hexokinase (D-fructose:ATP), EC 2.7.1.1, 2.7.1.4
   ATP(4-) + D-Fructose => proton + ADP(3-) + D-Fructose 6-phosphate  (cytosol)
   Genes: (100763110) or (100765413) or (100772205) or (100765901) or (100765703)

20. ketohexokinase, EC 2.7.1.3
   ATP(4-) + D-Fructose => proton + ADP(3-) + D-Fructose 1-phosphate  (cytosol)
   Genes: 100763359

21. Glycolysis / Glyconeogenesis EC:2.7.1.1
   D-Fructose + ITP(3-) => proton + D-Fructose 6-phosphate + IDP(3-)  (cytosol)

22. Glycolysis / Glyconeogenesis EC:2.7.1.1
   D-Fructose + dATP => proton + D-Fructose 6-phosphate + dADP  (cytosol)

23. RE1342, EC 1.1.1.21
   NAD(1-) + D-glucitol <=> proton + NADH(2-) + D-glucose  (cytosol)